Transport in Flavonifractor plautii
Subsystem of KBase model GCF_001688625.2, a genome-scale metabolic model of Flavonifractor plautii. It holds 66 reactions and 93 genes.
The model file names no subsystems; reactions are grouped by the subsystem or pathway that their identifiers have in BiGG, VMH, KEGG or MetaCyc, so a group may be only a fragment of its pathway.

- H+ [extracellular space] + Fumarate [extracellular space] ⇌ H+ [cytosol] + Fumarate [cytosol]. Transport of dicarboxylates, extracellular (EC 2.A.56.-.-), encoded by A4U99_RS11550.
- Succinate [extracellular space] + H+ [extracellular space] ⇌ Succinate [cytosol] + H+ [cytosol]. Transport of succinate, extracellular (EC 2.A.56.-.-), encoded by A4U99_RS11550.
- H2O [cytosol] + ATP [cytosol] + L-methionine R-oxide [extracellular space] → ADP [cytosol] + Phosphate [cytosol] + H+ [cytosol] + L-methionine R-oxide [cytosol]. L-methionine R-oxide transport via ABC system, encoded by A4U99_RS10575 and A4U99_RS10580 and A4U99_RS17015 and A4U99_RS17010.
- H2O [cytosol] + ATP [cytosol] + Pb [cytosol] → ADP [cytosol] + Phosphate [cytosol] + H+ [cytosol] + Pb [extracellular space]. Lead (Pb+2) ABC transporter, encoded by A4U99_RS06150 and A4U99_RS10650 and A4U99_RS17070 and A4U99_RS17975 and A4U99_RS14345.
- H2O [cytosol] + ATP [cytosol] + L-alanylglycine [extracellular space] → ADP [cytosol] + Phosphate [cytosol] + H+ [cytosol] + L-alanylglycine [cytosol]. oligopeptide-transporting ATPase (EC 3.6.3.23, 3.A.1.5.-), encoded by (A4U99_RS06910 and A4U99_RS01030 and A4U99_RS06345 and A4U99_RS13830 and A4U99_RS15825 and A4U99_RS06600 and A4U99_RS02860 and A4U99_RS15820) or (A4U99_RS01020 and A4U99_RS13840 and A4U99_RS06900 and A4U99_RS06590) or (A4U99_RS01025 and A4U99_RS06325 and A4U99_RS13835 and A4U99_RS06595 and A4U99_RS02865 and A4U99_RS06905) or (A4U99_RS07495 and A4U99_RS06500 and A4U99_RS02880) or (A4U99_RS15845 and A4U99_RS06885 and A4U99_RS06890 and A4U99_RS06580 and A4U99_RS06880 and A4U99_RS13825 and A4U99_RS01035 and A4U99_RS13745 and A4U99_RS06330).
- H2O [cytosol] + ATP [cytosol] + ala-L-Thr-L [extracellular space] → ADP [cytosol] + Phosphate [cytosol] + H+ [cytosol] + ala-L-Thr-L [cytosol]. Dipeptide transport via ABC system (ala-thr) (EC 3.A.1.5.-), encoded by (A4U99_RS06910 and A4U99_RS06345 and A4U99_RS01030 and A4U99_RS13830 and A4U99_RS15825 and A4U99_RS06600 and A4U99_RS02860 and A4U99_RS15820) or (A4U99_RS01020 and A4U99_RS13840 and A4U99_RS06900 and A4U99_RS06590) or (A4U99_RS01025 and A4U99_RS06325 and A4U99_RS06595 and A4U99_RS13835 and A4U99_RS02865 and A4U99_RS06905) or (A4U99_RS07495 and A4U99_RS06500 and A4U99_RS02880) or (A4U99_RS15845 and A4U99_RS06885 and A4U99_RS06890 and A4U99_RS06580 and A4U99_RS06880 and A4U99_RS13825 and A4U99_RS01035 and A4U99_RS13745 and A4U99_RS06330).
- PPi [cytosol] + H+ [cytosol] → PPi [extracellular space] + H+ [extracellular space]. phosphate ABC transporter permease protein, encoded by A4U99_RS08205.
- H2O [cytosol] + ATP [cytosol] + ala-L-glu-L [extracellular space] → ADP [cytosol] + Phosphate [cytosol] + H+ [cytosol] + ala-L-glu-L [cytosol]. Dipeptide transport via ABC system (ala-glu) (EC 3.A.1.5.-), encoded by (A4U99_RS06910 and A4U99_RS06345 and A4U99_RS01030 and A4U99_RS13830 and A4U99_RS15825 and A4U99_RS06600 and A4U99_RS02860 and A4U99_RS15820) or (A4U99_RS01020 and A4U99_RS13840 and A4U99_RS06900 and A4U99_RS06590) or (A4U99_RS01025 and A4U99_RS06325 and A4U99_RS06595 and A4U99_RS13835 and A4U99_RS02865 and A4U99_RS06905) or (A4U99_RS02880 and A4U99_RS07495 and A4U99_RS06500) or (A4U99_RS15845 and A4U99_RS06885 and A4U99_RS06890 and A4U99_RS06580 and A4U99_RS06880 and A4U99_RS13825 and A4U99_RS01035 and A4U99_RS13745 and A4U99_RS06330).
- H+ [extracellular space] + Glycerol-3-phosphate [extracellular space] ⇌ H+ [cytosol] + Glycerol-3-phosphate [cytosol]. glycerol-3-phosphate transport in via proton symport, encoded by A4U99_RS16290.
- H+ [extracellular space] + L-Leucine [extracellular space] ⇌ H+ [cytosol] + L-Leucine [cytosol]. Branched chain amino acid:H+ symporter (Leucine), encoded by (A4U99_RS07745 and A4U99_RS13260) or A4U99_RS18145.
- H+ [extracellular space] + chromate [cytosol] ⇌ H+ [cytosol] + chromate [extracellular space]. chromate transport out via proton antiport (EC 2.A.51.-.-), encoded by A4U99_RS02045.
- H2O [cytosol] + ATP [cytosol] + Cys-Gly [extracellular space] → ADP [cytosol] + Phosphate [cytosol] + H+ [cytosol] + Cys-Gly [cytosol]. oligopeptide-transporting ATPase (EC 3.6.3.23, 3.A.1.5.-), encoded by (A4U99_RS06910 and A4U99_RS06345 and A4U99_RS01030 and A4U99_RS13830 and A4U99_RS15825 and A4U99_RS06600 and A4U99_RS02860 and A4U99_RS15820) or (A4U99_RS01020 and A4U99_RS13840 and A4U99_RS06900 and A4U99_RS06590) or (A4U99_RS01025 and A4U99_RS06325 and A4U99_RS06595 and A4U99_RS13835 and A4U99_RS02865 and A4U99_RS06905) or (A4U99_RS07495 and A4U99_RS06500 and A4U99_RS02880) or (A4U99_RS15845 and A4U99_RS06885 and A4U99_RS06890 and A4U99_RS06580 and A4U99_RS06880 and A4U99_RS13825 and A4U99_RS01035 and A4U99_RS13745 and A4U99_RS06330).
- (R)-3-Hydroxybutanoate [extracellular space] ⇌ (R)-3-Hydroxybutanoate [cytosol]. transport of (r)-3-hydroxybutanoate [extraorganism-cytosol](passive), encoded by A4U99_RS15560 and A4U99_RS16195 and A4U99_RS16165 and A4U99_RS06985 and A4U99_RS17840.
- H2O [cytosol] + ATP [cytosol] + hexanesulfonate [extracellular space] → ADP [cytosol] + Phosphate [cytosol] + H+ [cytosol] + hexanesulfonate [cytosol]. hexanesulfonate transport via ABC system, encoded by A4U99_RS18465.
- H2O [cytosol] + ATP [cytosol] + Gly-Met [extracellular space] → ADP [cytosol] + Phosphate [cytosol] + H+ [cytosol] + Gly-Met [cytosol]. oligopeptide-transporting ATPase (EC 3.6.3.23, 3.A.1.5.-), encoded by (A4U99_RS06910 and A4U99_RS06345 and A4U99_RS01030 and A4U99_RS13830 and A4U99_RS15825 and A4U99_RS06600 and A4U99_RS02860 and A4U99_RS15820) or (A4U99_RS06590 and A4U99_RS01020 and A4U99_RS13840 and A4U99_RS06900) or (A4U99_RS01025 and A4U99_RS06325 and A4U99_RS13835 and A4U99_RS06595 and A4U99_RS02865 and A4U99_RS06905) or (A4U99_RS06500 and A4U99_RS07495 and A4U99_RS02880) or (A4U99_RS15845 and A4U99_RS06885 and A4U99_RS06890 and A4U99_RS06580 and A4U99_RS06880 and A4U99_RS13825 and A4U99_RS01035 and A4U99_RS13745 and A4U99_RS06330).
- 0.5 O2 [cytosol] + 2.5 H+ [cytosol] + Ubiquinol-8 [cytosol] → H2O [cytosol] + 2.5 H+ [extracellular space] + Ubiquinone-8 [cytosol]. cytochrome oxidase bo3 (ubiquinol-8: 2.5 protons), encoded by A4U99_RS10110 and A4U99_RS10105.
- H2O [cytosol] + ATP [cytosol] + ala-L-asp-L [extracellular space] → ADP [cytosol] + Phosphate [cytosol] + H+ [cytosol] + ala-L-asp-L [cytosol]. oligopeptide-transporting ATPase (EC 3.6.3.23, 3.A.1.5.-), encoded by (A4U99_RS06910 and A4U99_RS01030 and A4U99_RS06345 and A4U99_RS13830 and A4U99_RS15825 and A4U99_RS06600 and A4U99_RS02860 and A4U99_RS15820) or (A4U99_RS01020 and A4U99_RS13840 and A4U99_RS06900 and A4U99_RS06590) or (A4U99_RS01025 and A4U99_RS06325 and A4U99_RS13835 and A4U99_RS06595 and A4U99_RS02865 and A4U99_RS06905) or (A4U99_RS02880 and A4U99_RS07495 and A4U99_RS06500) or (A4U99_RS15845 and A4U99_RS06885 and A4U99_RS06890 and A4U99_RS06580 and A4U99_RS06880 and A4U99_RS01035 and A4U99_RS13825 and A4U99_RS13745 and A4U99_RS06330).
- H+ [extracellular space] + L-Isoleucine [extracellular space] ⇌ H+ [cytosol] + L-Isoleucine [cytosol]. Branched chain amino acid:H+ symporter (Isoleucine), encoded by (A4U99_RS07745 and A4U99_RS13260) or A4U99_RS18145.
- H2O [cytosol] + ATP [cytosol] + Gly-Phe [extracellular space] → ADP [cytosol] + Phosphate [cytosol] + H+ [cytosol] + Gly-Phe [cytosol]. Gly-Phe ABC transporters (EC 3.A.1.5.-), encoded by (A4U99_RS06910 and A4U99_RS06345 and A4U99_RS01030 and A4U99_RS13830 and A4U99_RS15825 and A4U99_RS06600 and A4U99_RS02860 and A4U99_RS15820) or (A4U99_RS06590 and A4U99_RS01020 and A4U99_RS13840 and A4U99_RS06900) or (A4U99_RS01025 and A4U99_RS06325 and A4U99_RS06595 and A4U99_RS13835 and A4U99_RS02865 and A4U99_RS06905) or (A4U99_RS07495 and A4U99_RS06500 and A4U99_RS02880) or (A4U99_RS15845 and A4U99_RS06885 and A4U99_RS06890 and A4U99_RS06580 and A4U99_RS06880 and A4U99_RS01035 and A4U99_RS13825 and A4U99_RS13745 and A4U99_RS06330).
- H2O [cytosol] + ATP [cytosol] + Ferrichrome [extracellular space] → ADP [cytosol] + Phosphate [cytosol] + H+ [cytosol] + Ferrichrome [cytosol]. ferrichrome transport via ABC system, encoded by A4U99_RS11265 and A4U99_RS09900 and A4U99_RS09915 and A4U99_RS09910.
- H2O [cytosol] + ATP [cytosol] + Butyro-betaine [extracellular space] → ADP [cytosol] + Phosphate [cytosol] + H+ [cytosol] + Butyro-betaine [cytosol]. Butyro-betaine ABC transport, encoded by A4U99_RS05300.
- H2O [cytosol] + ATP [cytosol] + Gly-Cys [extracellular space] → ADP [cytosol] + Phosphate [cytosol] + H+ [cytosol] + Gly-Cys [cytosol]. Gly-Cys ABC transporters (EC 3.A.1.5.-), encoded by (A4U99_RS06910 and A4U99_RS06345 and A4U99_RS01030 and A4U99_RS13830 and A4U99_RS15825 and A4U99_RS06600 and A4U99_RS02860 and A4U99_RS15820) or (A4U99_RS01020 and A4U99_RS13840 and A4U99_RS06900 and A4U99_RS06590) or (A4U99_RS01025 and A4U99_RS06325 and A4U99_RS13835 and A4U99_RS06595 and A4U99_RS02865 and A4U99_RS06905) or (A4U99_RS07495 and A4U99_RS06500 and A4U99_RS02880) or (A4U99_RS15845 and A4U99_RS06885 and A4U99_RS06890 and A4U99_RS06580 and A4U99_RS06880 and A4U99_RS13825 and A4U99_RS01035 and A4U99_RS13745 and A4U99_RS06330).
- H+ [extracellular space] + XAN [extracellular space] ⇌ H+ [cytosol] + XAN [cytosol]. Xanthine ion-coupled transport (EC 2.A.40.-.-), encoded by A4U99_RS15170.
- H2O [cytosol] + ATP [cytosol] + Gly-Gln [extracellular space] → ADP [cytosol] + Phosphate [cytosol] + H+ [cytosol] + Gly-Gln [cytosol]. oligopeptide-transporting ATPase (EC 3.6.3.23, 3.A.1.5.-), encoded by (A4U99_RS06910 and A4U99_RS06345 and A4U99_RS01030 and A4U99_RS13830 and A4U99_RS15825 and A4U99_RS06600 and A4U99_RS02860 and A4U99_RS15820) or (A4U99_RS01020 and A4U99_RS13840 and A4U99_RS06900 and A4U99_RS06590) or (A4U99_RS01025 and A4U99_RS06325 and A4U99_RS06595 and A4U99_RS13835 and A4U99_RS02865 and A4U99_RS06905) or (A4U99_RS02880 and A4U99_RS07495 and A4U99_RS06500) or (A4U99_RS15845 and A4U99_RS06885 and A4U99_RS06890 and A4U99_RS06580 and A4U99_RS06880 and A4U99_RS01035 and A4U99_RS13825 and A4U99_RS13745 and A4U99_RS06330).
- H+ [extracellular space] + Allantoin [extracellular space] ⇌ H+ [cytosol] + Allantoin [cytosol]. allantoin transport in via proton symport, encoded by A4U99_RS02275.
- H+ [extracellular space] + Riboflavin [extracellular space] ⇌ H+ [cytosol] + Riboflavin [cytosol]. riboflavin transport in via proton symport, encoded by A4U99_RS08380 and A4U99_RS06220.
- H2O [cytosol] + ATP [cytosol] + Vitamin B12r [extracellular space] → ADP [cytosol] + Phosphate [cytosol] + H+ [cytosol] + Vitamin B12r [cytosol]. ATP phosphohydrolase (vitamin B12-importing) (EC 3.6.3.33), encoded by A4U99_RS06850 and A4U99_RS06855 and A4U99_RS16340 and A4U99_RS16345 and A4U99_RS10740 and A4U99_RS06845 and A4U99_RS11350 and A4U99_RS11345 and A4U99_RS16335.
- H+ [extracellular space] + Cytosine [extracellular space] ⇌ H+ [cytosol] + Cytosine [cytosol]. cytosine transport in via proton symport, encoded by A4U99_RS02275.
- H+ [extracellular space] + Thiamin [extracellular space] ⇌ H+ [cytosol] + Thiamin [cytosol]. Thiamine transporter, encoded by A4U99_RS02275.
- H2O [cytosol] + ATP [cytosol] + Thyminose [extracellular space] → ADP [cytosol] + Phosphate [cytosol] + H+ [cytosol] + Thyminose [cytosol]. monosaccharide-transporting ATPase (EC 3.6.3.17), encoded by A4U99_RS00695 and A4U99_RS18380 and A4U99_RS04475 and A4U99_RS04470 and A4U99_RS04490 and A4U99_RS00700 and A4U99_RS16230 and A4U99_RS16225.
- Phosphate [cytosol] + H+ [cytosol] → Phosphate [extracellular space] + H+ [extracellular space]. Inorganic phosphate transporter (EC 2.A.20.-.-), encoded by A4U99_RS08205.
- L-Alanine [extracellular space] + Na+ [extracellular space] ⇌ L-Alanine [cytosol] + Na+ [cytosol]. Alanine-Sodium symporter, encoded by A4U99_RS11455.
- H2O [cytosol] + ATP [cytosol] + Gly-Tyr [extracellular space] → ADP [cytosol] + Phosphate [cytosol] + H+ [cytosol] + Gly-Tyr [cytosol]. Gly-Try ABC transporters (EC 3.A.1.5.-), encoded by (A4U99_RS06910 and A4U99_RS06345 and A4U99_RS01030 and A4U99_RS13830 and A4U99_RS15825 and A4U99_RS06600 and A4U99_RS02860 and A4U99_RS15820) or (A4U99_RS01020 and A4U99_RS13840 and A4U99_RS06900 and A4U99_RS06590) or (A4U99_RS01025 and A4U99_RS06325 and A4U99_RS13835 and A4U99_RS06595 and A4U99_RS02865 and A4U99_RS06905) or (A4U99_RS02880 and A4U99_RS07495 and A4U99_RS06500) or (A4U99_RS15845 and A4U99_RS06885 and A4U99_RS06890 and A4U99_RS06580 and A4U99_RS06880 and A4U99_RS13825 and A4U99_RS01035 and A4U99_RS13745 and A4U99_RS06330).
- H+ [cytosol] + Na+ [extracellular space] ⇌ H+ [extracellular space] + Na+ [cytosol]. Proton sodium antiport, encoded by (A4U99_RS02345 and A4U99_RS15325 and A4U99_RS02920 and A4U99_RS15980 and A4U99_RS15265) or (A4U99_RS02345 and A4U99_RS15325 and A4U99_RS02920 and A4U99_RS15980 and A4U99_RS15265).
- Co2+ [cytosol] ⇌ Co2+ [extracellular space]. cobalt transport in/out via permease (no H+), encoded by A4U99_RS05925.
- H2O [cytosol] + ATP [cytosol] + ARSENOBETAINE [extracellular space] → ADP [cytosol] + Phosphate [cytosol] + H+ [cytosol] + ARSENOBETAINE [cytosol]. arsenobetaine transport in via ABC system, encoded by A4U99_RS05300.
- H2O [cytosol] + ATP [cytosol] + L-Methionine S-oxide [extracellular space] → ADP [cytosol] + Phosphate [cytosol] + H+ [cytosol] + L-Methionine S-oxide [cytosol]. L-methionine S-oxide transport via ABC system, encoded by A4U99_RS10575 and A4U99_RS10580 and A4U99_RS17015 and A4U99_RS17010.
- H2O [cytosol] + ATP [cytosol] + Ala-Leu [extracellular space] → ADP [cytosol] + Phosphate [cytosol] + H+ [cytosol] + Ala-Leu [cytosol]. oligopeptide-transporting ATPase (EC 3.6.3.23, 3.A.1.5.-), encoded by (A4U99_RS06910 and A4U99_RS01030 and A4U99_RS06345 and A4U99_RS13830 and A4U99_RS15825 and A4U99_RS06600 and A4U99_RS02860 and A4U99_RS15820) or (A4U99_RS06590 and A4U99_RS01020 and A4U99_RS13840 and A4U99_RS06900) or (A4U99_RS01025 and A4U99_RS06325 and A4U99_RS13835 and A4U99_RS06595 and A4U99_RS02865 and A4U99_RS06905) or (A4U99_RS02880 and A4U99_RS07495 and A4U99_RS06500) or (A4U99_RS15845 and A4U99_RS06885 and A4U99_RS06890 and A4U99_RS06580 and A4U99_RS06880 and A4U99_RS01035 and A4U99_RS13825 and A4U99_RS13745 and A4U99_RS06330).
- H2O [cytosol] + ATP [cytosol] + Nitrate [extracellular space] → ADP [cytosol] + Phosphate [cytosol] + H+ [cytosol] + Nitrate [cytosol]. nitrate-transporting ATPase (EC 3.6.3.26, 7.3.2.e), encoded by A4U99_RS16960.
- H+ [extracellular space] + Aminoethanol [extracellular space] ⇌ H+ [cytosol] + Aminoethanol [cytosol]. ethanolamine transport in/out via proton symport (EC 2.A.3.5.-), encoded by A4U99_RS13555 and A4U99_RS02335.
- H2O [cytosol] + ATP [cytosol] + L-Cysteate [extracellular space] → ADP [cytosol] + Phosphate [cytosol] + H+ [cytosol] + L-Cysteate [cytosol]. cysteate transport via ABC system, encoded by A4U99_RS18465.
- H2O [cytosol] + ATP [cytosol] + gly-asp-L [extracellular space] → ADP [cytosol] + Phosphate [cytosol] + H+ [cytosol] + gly-asp-L [cytosol]. oligopeptide-transporting ATPase (EC 3.6.3.23), encoded by (A4U99_RS06910 and A4U99_RS01030 and A4U99_RS06345 and A4U99_RS13830 and A4U99_RS15825 and A4U99_RS06600 and A4U99_RS02860 and A4U99_RS15820) or (A4U99_RS01020 and A4U99_RS13840 and A4U99_RS06900 and A4U99_RS06590) or (A4U99_RS01025 and A4U99_RS06325 and A4U99_RS06595 and A4U99_RS13835 and A4U99_RS02865 and A4U99_RS06905) or (A4U99_RS06500 and A4U99_RS07495 and A4U99_RS02880) or (A4U99_RS15845 and A4U99_RS06885 and A4U99_RS06890 and A4U99_RS06580 and A4U99_RS06880 and A4U99_RS13825 and A4U99_RS01035 and A4U99_RS13745 and A4U99_RS06330).
- H2O [cytosol] + ATP [cytosol] + MOPS [extracellular space] → ADP [cytosol] + Phosphate [cytosol] + H+ [cytosol] + MOPS [cytosol]. MOPS transport via ABC system, encoded by A4U99_RS18465.
- H+ [extracellular space] + HYXN [extracellular space] ⇌ H+ [cytosol] + HYXN [cytosol]. Hypoxanthine ion-coupled transport, encoded by A4U99_RS14635.
- H2O [cytosol] + ATP [cytosol] + gly-pro-L [extracellular space] → ADP [cytosol] + Phosphate [cytosol] + H+ [cytosol] + gly-pro-L [cytosol]. Dipeptide transport via ABC system (gly-pro-L) (EC 3.A.1.5.-), encoded by (A4U99_RS06910 and A4U99_RS01030 and A4U99_RS06345 and A4U99_RS13830 and A4U99_RS15825 and A4U99_RS06600 and A4U99_RS02860 and A4U99_RS15820) or (A4U99_RS06590 and A4U99_RS01020 and A4U99_RS13840 and A4U99_RS06900) or (A4U99_RS01025 and A4U99_RS06325 and A4U99_RS13835 and A4U99_RS06595 and A4U99_RS02865 and A4U99_RS06905) or (A4U99_RS06500 and A4U99_RS07495 and A4U99_RS02880) or (A4U99_RS15845 and A4U99_RS06885 and A4U99_RS06890 and A4U99_RS06580 and A4U99_RS06880 and A4U99_RS13825 and A4U99_RS01035 and A4U99_RS13745 and A4U99_RS06330).
- H2O [cytosol] + ATP [cytosol] + D-Ribose [cytosol] → ADP [cytosol] + Phosphate [cytosol] + H+ [cytosol] + D-Ribose [extracellular space]. D-ribose transport out via ABC system (EC 3.A.1.2.-), encoded by A4U99_RS00695 and A4U99_RS18380 and A4U99_RS04475 and A4U99_RS04470 and A4U99_RS04490 and A4U99_RS00700 and A4U99_RS16230 and A4U99_RS16225.
- H2O [cytosol] + ATP [cytosol] + Gly-Leu [extracellular space] → ADP [cytosol] + Phosphate [cytosol] + H+ [cytosol] + Gly-Leu [cytosol]. Gly-Leu ABC transporters (EC 3.A.1.5.-), encoded by (A4U99_RS06910 and A4U99_RS06345 and A4U99_RS01030 and A4U99_RS13830 and A4U99_RS15825 and A4U99_RS06600 and A4U99_RS02860 and A4U99_RS15820) or (A4U99_RS01020 and A4U99_RS13840 and A4U99_RS06900 and A4U99_RS06590) or (A4U99_RS01025 and A4U99_RS06325 and A4U99_RS06595 and A4U99_RS13835 and A4U99_RS02865 and A4U99_RS06905) or (A4U99_RS02880 and A4U99_RS07495 and A4U99_RS06500) or (A4U99_RS15845 and A4U99_RS06885 and A4U99_RS06890 and A4U99_RS06580 and A4U99_RS06880 and A4U99_RS13825 and A4U99_RS01035 and A4U99_RS13745 and A4U99_RS06330).
- H2O [cytosol] + ATP [cytosol] + BIOT [extracellular space] → ADP [cytosol] + Phosphate [cytosol] + H+ [cytosol] + BIOT [cytosol]. Biotin ABC transporter, encoded by A4U99_RS17125.
- O2 [extracellular space] ⇌ O2 [cytosol]. O2 transport via diffusion, no gene assigned.
- H2O [cytosol] + ATP [cytosol] + Vitamin B12 [extracellular space] → ADP [cytosol] + Phosphate [cytosol] + H+ [cytosol] + Vitamin B12 [cytosol]. Vitamin ABC transport, encoded by A4U99_RS06850 and A4U99_RS06855 and A4U99_RS16340 and A4U99_RS16345 and A4U99_RS10740 and A4U99_RS06845 and A4U99_RS11350 and A4U99_RS11345 and A4U99_RS16335.
- H2O [cytosol] + ATP [cytosol] + gly-glu-L [extracellular space] → ADP [cytosol] + Phosphate [cytosol] + H+ [cytosol] + gly-glu-L [cytosol]. Dipeptide transport via ABC system (gly-glu), encoded by (A4U99_RS06910 and A4U99_RS06345 and A4U99_RS01030 and A4U99_RS13830 and A4U99_RS15825 and A4U99_RS06600 and A4U99_RS02860 and A4U99_RS15820) or (A4U99_RS06590 and A4U99_RS01020 and A4U99_RS13840 and A4U99_RS06900) or (A4U99_RS01025 and A4U99_RS06325 and A4U99_RS06595 and A4U99_RS13835 and A4U99_RS02865 and A4U99_RS06905) or (A4U99_RS02880 and A4U99_RS07495 and A4U99_RS06500) or (A4U99_RS15845 and A4U99_RS06885 and A4U99_RS06890 and A4U99_RS06580 and A4U99_RS06880 and A4U99_RS13825 and A4U99_RS01035 and A4U99_RS13745 and A4U99_RS06330).
- H+ [extracellular space] + L-Valine [extracellular space] ⇌ H+ [cytosol] + L-Valine [cytosol]. L-valine transport in via proton symport, encoded by (A4U99_RS07745 and A4U99_RS13260) or A4U99_RS18145.
- H2O [cytosol] + ATP [cytosol] + Ala-Gln [extracellular space] → ADP [cytosol] + Phosphate [cytosol] + H+ [cytosol] + Ala-Gln [cytosol]. oligopeptide-transporting ATPase (EC 3.6.3.23, 3.A.1.5.-), encoded by (A4U99_RS06910 and A4U99_RS06345 and A4U99_RS01030 and A4U99_RS13830 and A4U99_RS15825 and A4U99_RS06600 and A4U99_RS02860 and A4U99_RS15820) or (A4U99_RS01020 and A4U99_RS13840 and A4U99_RS06900 and A4U99_RS06590) or (A4U99_RS01025 and A4U99_RS06325 and A4U99_RS13835 and A4U99_RS06595 and A4U99_RS02865 and A4U99_RS06905) or (A4U99_RS02880 and A4U99_RS07495 and A4U99_RS06500) or (A4U99_RS15845 and A4U99_RS06885 and A4U99_RS06890 and A4U99_RS06580 and A4U99_RS06880 and A4U99_RS13825 and A4U99_RS01035 and A4U99_RS13745 and A4U99_RS06330).
- H+ [extracellular space] + Uracil [extracellular space] ⇌ H+ [cytosol] + Uracil [cytosol]. Uracil permease (EC 2.A.40.-.-), encoded by A4U99_RS02275 or A4U99_RS05470.
- H2O [cytosol] + ATP [cytosol] + met-L-ala-L [extracellular space] → ADP [cytosol] + Phosphate [cytosol] + H+ [cytosol] + met-L-ala-L [cytosol]. Dipeptide transport via ABC system (met-ala) (EC 3.A.1.5.-), encoded by (A4U99_RS06910 and A4U99_RS06345 and A4U99_RS01030 and A4U99_RS13830 and A4U99_RS15825 and A4U99_RS06600 and A4U99_RS02860 and A4U99_RS15820) or (A4U99_RS01020 and A4U99_RS13840 and A4U99_RS06900 and A4U99_RS06590) or (A4U99_RS01025 and A4U99_RS06325 and A4U99_RS13835 and A4U99_RS06595 and A4U99_RS02865 and A4U99_RS06905) or (A4U99_RS06500 and A4U99_RS07495 and A4U99_RS02880) or (A4U99_RS15845 and A4U99_RS06885 and A4U99_RS06890 and A4U99_RS06580 and A4U99_RS06880 and A4U99_RS13825 and A4U99_RS01035 and A4U99_RS13745 and A4U99_RS06330).
- H2O [cytosol] + ATP [cytosol] + gly-asn-L [extracellular space] → ADP [cytosol] + Phosphate [cytosol] + H+ [cytosol] + gly-asn-L [cytosol]. Dipeptide transport via ABC system (gly-asn) (EC 3.A.1.5.-), encoded by (A4U99_RS06910 and A4U99_RS06345 and A4U99_RS01030 and A4U99_RS13830 and A4U99_RS15825 and A4U99_RS06600 and A4U99_RS02860 and A4U99_RS15820) or (A4U99_RS06590 and A4U99_RS01020 and A4U99_RS13840 and A4U99_RS06900) or (A4U99_RS01025 and A4U99_RS06325 and A4U99_RS13835 and A4U99_RS06595 and A4U99_RS02865 and A4U99_RS06905) or (A4U99_RS07495 and A4U99_RS06500 and A4U99_RS02880) or (A4U99_RS15845 and A4U99_RS06885 and A4U99_RS06890 and A4U99_RS06580 and A4U99_RS06880 and A4U99_RS13825 and A4U99_RS01035 and A4U99_RS13745 and A4U99_RS06330).
- H2O [cytosol] + ATP [cytosol] + Ala-His [extracellular space] → ADP [cytosol] + Phosphate [cytosol] + H+ [cytosol] + Ala-His [cytosol]. oligopeptide-transporting ATPase (EC 3.6.3.23, 3.A.1.5.-), encoded by (A4U99_RS06910 and A4U99_RS01030 and A4U99_RS06345 and A4U99_RS13830 and A4U99_RS15825 and A4U99_RS06600 and A4U99_RS02860 and A4U99_RS15820) or (A4U99_RS01020 and A4U99_RS13840 and A4U99_RS06900 and A4U99_RS06590) or (A4U99_RS01025 and A4U99_RS06325 and A4U99_RS06595 and A4U99_RS13835 and A4U99_RS02865 and A4U99_RS06905) or (A4U99_RS06500 and A4U99_RS07495 and A4U99_RS02880) or (A4U99_RS15845 and A4U99_RS06885 and A4U99_RS06890 and A4U99_RS06580 and A4U99_RS06880 and A4U99_RS13825 and A4U99_RS01035 and A4U99_RS13745 and A4U99_RS06330).
- CO2 [extracellular space] ⇌ CO2 [cytosol]. CO2 transporter via diffusion, no gene assigned.
- NH3 [extracellular space] + K+ [cytosol] → NH3 [cytosol] + K+ [extracellular space]. ammonium transport out via K+ antiport, no gene assigned.
- Cl- [extracellular space] → Cl- [cytosol]. chlorideion transport out via diffusion, no gene assigned.
- Sulfate [extracellular space] + H+ [extracellular space] → Sulfate [cytosol] + H+ [cytosol]. sulfate transport in via proton symport (EC 2.A.53.-.-), no gene assigned.
- 4-Hydroxy-benzylalcohol [cytosol] → 4-Hydroxy-benzylalcohol [extracellular space]. transport of 4-hydroxybenzyl alcohol [extraorganism-cytosol](passive), no gene assigned.
- H2O [cytosol] + ATP [cytosol] + Cu2+ [extracellular space] → ADP [cytosol] + Phosphate [cytosol] + Cu2+ [cytosol] + H+ [cytosol]. Copper transport via ABC system, encoded by A4U99_RS06150 and A4U99_RS10650 and A4U99_RS17070 and A4U99_RS17975 and A4U99_RS14345.
- H2O [cytosol] + ATP [cytosol] + Cu2+ [cytosol] → ADP [cytosol] + Phosphate [cytosol] + Cu2+ [extracellular space] + H+ [cytosol]. Copper-transporting ATPase (EC 3.6.3.-, 3.6.3.4, 3.A.3.-.-), encoded by A4U99_RS06150 and A4U99_RS10650 and A4U99_RS17070 and A4U99_RS17975 and A4U99_RS14345.
- H2O [cytosol] + ATP [cytosol] + Mg [extracellular space] → ADP [cytosol] + Phosphate [cytosol] + H+ [cytosol] + Mg [cytosol]. Mg2+-importing ATPase (EC 3.6.3.2, 7.2.2.m), no gene assigned.
- Mg [cytosol] ⇌ Mg [extracellular space]. magnesium transport in/out via permease (no H+) (EC 1.A.35.-.-), encoded by A4U99_RS05925.

Genes: A4U99_RS11550, A4U99_RS10575, A4U99_RS10580, A4U99_RS17015, A4U99_RS17010, A4U99_RS06150, A4U99_RS10650, A4U99_RS17070, A4U99_RS17975, A4U99_RS14345, A4U99_RS06910, A4U99_RS01030, A4U99_RS06345, A4U99_RS13830, A4U99_RS15825, A4U99_RS06600, A4U99_RS02860, A4U99_RS15820, A4U99_RS01020, A4U99_RS13840, A4U99_RS06900, A4U99_RS06590, A4U99_RS01025, A4U99_RS06325, A4U99_RS13835, A4U99_RS06595, A4U99_RS02865, A4U99_RS06905, A4U99_RS07495, A4U99_RS06500, A4U99_RS02880, A4U99_RS15845, A4U99_RS06885, A4U99_RS06890, A4U99_RS06580, A4U99_RS06880, A4U99_RS13825, A4U99_RS01035, A4U99_RS13745, A4U99_RS06330, A4U99_RS08205, A4U99_RS16290, A4U99_RS07745, A4U99_RS13260, A4U99_RS18145, A4U99_RS02045, A4U99_RS15560, A4U99_RS16195, A4U99_RS16165, A4U99_RS06985, A4U99_RS17840, A4U99_RS18465, A4U99_RS10110, A4U99_RS10105, A4U99_RS11265, A4U99_RS09900, A4U99_RS09915, A4U99_RS09910, A4U99_RS05300, A4U99_RS15170, A4U99_RS02275, A4U99_RS08380, A4U99_RS06220, A4U99_RS06850, A4U99_RS06855, A4U99_RS16340, A4U99_RS16345, A4U99_RS10740, A4U99_RS06845, A4U99_RS11350, A4U99_RS11345, A4U99_RS16335, A4U99_RS00695, A4U99_RS18380, A4U99_RS04475, A4U99_RS04470, A4U99_RS04490, A4U99_RS00700, A4U99_RS16230, A4U99_RS16225, A4U99_RS11455, A4U99_RS02345, A4U99_RS15325, A4U99_RS02920, A4U99_RS15980, A4U99_RS15265, A4U99_RS05925, A4U99_RS16960, A4U99_RS13555, A4U99_RS02335, A4U99_RS14635, A4U99_RS17125, A4U99_RS05470